Alanine, aspartate and glutamate metabolism - Chlamydia trachomatis RC-L2(s)/46
KEGG pathway ctry00250
Organism: Chlamydia trachomatis RC-L2(s)/46 (Prokaryotes > Bacteria > Chlamydiota > Chlamydia)
Genes are placed on KEGG's reference pathway by orthology. The organism may not use every step.
Class: Metabolism > Amino acid metabolism

## Reactions
- L-Glutamine => D-Glucosamine 6-phosphate. L-Glutamine + D-Fructose 6-phosphate <=> L-Glutamate + D-Glucosamine 6-phosphate (R00768, EC 2.6.1.16). Catalysed by glutamine---fructose-6-phosphate transaminase (isomerizing): CTRC46_04360.
- L-Aspartate <=> Oxaloacetate. L-Aspartate + 2-Oxoglutarate <=> Oxaloacetate + L-Glutamate (R00355, EC 2.6.1.1). Catalysed by aspartate aminotransferase: CTRC46_03360.
